One subsystem of GCF_002902945.1 (allons42/eBiota), a genome-scale metabolic model of an organism or community that the file does not name: 6 reactions and 8 genes.
The model file names no subsystems; reactions are grouped by the subsystem or pathway that their identifiers have in BiGG, VMH, KEGG or MetaCyc, so a group may be only a fragment of its pathway.

1. 4 Hydroxyphenylpyruvateoxygen oxidoreductase, EC 1.13.11.27
   3-(4-Hydroxyphenyl)pyruvate + O2 → CO2 + Homogentisate  (cytosol)
   Genes: WP_054929180.1

2. Homogentisateoxygen 1 2 oxidoreductase  decyclizing, EC 1.13.11.5
   O2 + Homogentisate → H+ + 4 Maleylacetoacetate  (cytosol)
   Genes: WP_060599738.1

3. Maleylacetoacetate isomerase, EC 5.2.1.2
   4 Maleylacetoacetate → 4 Fumarylacetoacetate  (cytosol)
   Genes: WP_060599306.1

4. Fumarylacetoacetase, EC 3.7.1.2
   H2O + 4 Fumarylacetoacetate → Acetoacetate + Fumarate + H+  (cytosol)
   Genes: WP_060599739.1

5. 2-hydroxyhepta-2,4-diene-1,7-dioate isomerase
   2-Hydroxyhepta-2-4-dienedioate ⇌ 2-Oxohept-3-ene-1,7-dioate  (cytosol)
   Genes: WP_054933389.1 or WP_060610267.1 or WP_060610270.1

6. 2-oxo-hept-3-ene-1,7-dioate hydratase, EC 4.2.1.-
   H2O + 2-Oxohept-3-ene-1,7-dioate → 2,4-Dihydroxyhept-2-enedioate  (cytosol)
   Genes: WP_060610283.1

Genes: WP_054929180.1, WP_060599739.1, WP_060599738.1, WP_054933389.1, WP_060610267.1, WP_060610270.1, WP_060599306.1, WP_060610283.1

Subsystem: Tyrosine metabolism